Fischerella-sp-NIES-3754 (paromita98/RECONSTRUCTION-OF-GENOME-SCALE-METABOLIC-MODEL): dZTP biosynthesis
Organism: an organism or community that the file does not name
31 reactions and 3 genes.

- H2O + NAD -> 2 H+ + AMP + Nicotinamide ribonucleotide in the cytosol. NAD+ phosphohydrolase (EC 3.6.1.23, 3.6.1.9, 3.6.1.19), no gene assigned.
- ATP + 2'-Deoxy-5-hydroxymethylcytidine-5'-diphosphate <-> ADP + 2'-Deoxy-5-hydroxymethylcytidine-5'-triphosphate in the cytosol. ATP:2'-deoxy-5-hydroxymethylcytidine-5'-diphosphate phosphotransferase (EC 2.7.4.6), encoded by NZ_AP017305_1_3959331_3959777.
- ATP + UDP <-> ADP + UTP in the cytosol. ATP:UDP phosphotransferase (EC 2.7.4.6), encoded by NZ_AP017305_1_3959331_3959777.
- H2O + UTP -> PPi + 2 H+ + UMP in the cytosol. Uridine triphosphate pyrophosphohydrolase (EC 3.6.1.23, 3.6.1.9, 3.6.1.19), no gene assigned.
- H2O + FAD -> 2 H+ + AMP + FMN in the cytosol. FAD nucleotidohydrolase (EC 3.6.1.23, 3.6.1.9, 3.6.1.19), no gene assigned.
- H2O + UDP-glucose -> 2 H+ + UMP + Glucose-1-phosphate in the cytosol. UDP-glucose glucophosphohydrolase (EC 3.6.1.23, 3.6.1.9, 3.6.1.19), no gene assigned.
- ATP + GDP <-> ADP + GTP in the cytosol. ATP:GDP phosphotransferase (EC 2.7.4.6), encoded by NZ_AP017305_1_3959331_3959777.
- ATP + NDP <-> ADP + NTP in the cytosol. ATP:nucleoside-diphosphate phosphotransferase (EC 2.7.4.6), encoded by NZ_AP017305_1_3959331_3959777.
- H2O + GTP -> PPi + 2 H+ + GMP in the cytosol. GTP diphosphohydrolase (diphosphate-forming) (EC 3.6.1.23, 3.6.1.9, 3.6.1.19), no gene assigned.
- H+ + ATP + GMP <-> ADP + GDP in the cytosol. ATP:GMP phosphotransferase (EC 2.7.4.8), encoded by NZ_AP017305_1_1647020_1647562.
- H2O + 3-phosphoadenylylsulfate -> 2 H+ + Adenosine 3-5-bisphosphate + Sulfate in the cytosol. 3'-phosphoadenylyl-sulfate sulfohydrolase (EC 3.6.1.23, 3.6.1.9, 3.6.1.19), no gene assigned.
- ATP + CDP <-> ADP + CTP in the cytosol. ATP:CDP phosphotransferase (EC 2.7.4.6), encoded by NZ_AP017305_1_3959331_3959777.
- ATP + IDP <-> ADP + ITP in the cytosol. ATP:IDP phosphotransferase (EC 2.7.4.6), encoded by NZ_AP017305_1_3959331_3959777.
- H2O + ITP -> PPi + 2 H+ + IMP in the cytosol. Inosine 5'-triphosphate pyrophosphohydrolase (EC 3.6.1.23, 3.6.1.9, 3.6.1.19), no gene assigned.
- Adenylosuccinate <-> AMP + Fumarate in the cytosol. N6-(1,2-dicarboxyethyl)AMP AMP-lyase (fumarate-forming) (EC 4.3.2.2), encoded by NZ_AP017305_1_581681_582973.
- SAICAR <-> H+ + Fumarate + AICAR in the cytosol. 1-(5'-Phosphoribosyl)-5-amino-4-(N-succinocarboxamide)-imidazole AMP-lyase (EC 4.3.2.2), encoded by NZ_AP017305_1_581681_582973.
- ATP + dADP <-> ADP + dATP in the cytosol. ATP:dADP phosphotransferase (EC 2.7.4.6), encoded by NZ_AP017305_1_3959331_3959777.
- ATP + dTDP <-> ADP + TTP in the cytosol. ATP:dTDP phosphotransferase (EC 2.7.4.6), encoded by NZ_AP017305_1_3959331_3959777.
- ATP + dCDP <-> ADP + dCTP in the cytosol. ATP:dCDP phosphotransferase (EC 2.7.4.6), encoded by NZ_AP017305_1_3959331_3959777.
- ATP + dUDP <-> ADP + dUTP in the cytosol. ATP:dUDP phosphotransferase (EC 2.7.4.6), encoded by NZ_AP017305_1_3959331_3959777.
- H2O + dUTP -> PPi + 2 H+ + dUMP in the cytosol. dUTP nucleotidohydrolase (EC 3.6.1.23, 3.6.1.9, 3.6.1.19), no gene assigned.
- H2O + XTP -> PPi + 2 H+ + XMP in the cytosol. XTP pyrophosphohydrolase (EC 3.6.1.23, 3.6.1.9, 3.6.1.19), no gene assigned.
- H2O + Deamido-NAD -> 2 H+ + AMP + Nicotinate ribonucleotide in the cytosol. Deamino-NAD+ nucleotidohydrolase (EC 3.6.1.23, 3.6.1.9, 3.6.1.19), no gene assigned.
- H2O + Dephospho-CoA -> 2 H+ + AMP + Phosphopantetheine in the cytosol. Dephospho-CoA nucleotidohydrolase (EC 3.6.1.23, 3.6.1.9, 3.6.1.19), no gene assigned.
- ATP + dIDP <-> ADP + dITP in the cytosol. ATP:dIDP phosphotransferase (EC 2.7.4.6), encoded by NZ_AP017305_1_3959331_3959777.
- H2O + dITP -> PPi + 2 H+ + dIMP in the cytosol. 2'-Deoxyinosine-5'-triphosphate pyrophosphohydrolase (EC 3.6.1.23, 3.6.1.9, 3.6.1.19), no gene assigned.
- H2O + Dinucleotide -> 2 Mononucleotide in the cytosol. Dinucleotide nucleotidohydrolase (EC 3.6.1.23, 3.6.1.9, 3.6.1.19), no gene assigned.
- H2O + 6-Thioinosine-5'-triphosphate -> PPi + H+ + 6-Thioinosine 5'-monophosphate in the cytosol. inosine triphosphate pyrophosphatase (EC 3.6.1.23, 3.6.1.9, 3.6.1.19), no gene assigned.
- H2O + dGTP -> PPi + 2 H+ + dGMP in the cytosol. 2'-Deoxyguanosine 5'-triphosphate diphosphohydrolase (EC 3.6.1.23, 3.6.1.9, 3.6.1.19), no gene assigned.
- H+ + ATP + dGMP <-> ADP + dGDP in the cytosol. ATP:(d)GMP phosphotransferase (EC 2.7.4.8), encoded by NZ_AP017305_1_1647020_1647562.
- ATP + dGDP <-> ADP + dGTP in the cytosol. ATP:dGDP phosphotransferase (EC 2.7.4.6), encoded by NZ_AP017305_1_3959331_3959777.